SRR9220794.asm1 (Gibbons-Lab/2021_microbiome_course_data): Nicotinate and nicotinamide metabolism
Organism: an organism or community that the file does not name
3 reactions and 2 genes.
The model file names no subsystems; reactions are grouped by the subsystem or pathway that their identifiers have in BiGG, VMH, KEGG or MetaCyc, so a group may be only a fragment of its pathway.

reaction | equation | compartment | EC | gene rule | PMID
ASPO2: L-aspartate oxidase | L-Aspartate + Nicotinamide adenine dinucleotide → 2 H+ + Iminoaspartate + Nicotinamide adenine dinucleotide - reduced | cytosol | 1.4.1.21 | k141_296_55 | -
ASPO2y: L-aspartate oxidase | L-Aspartate + Nicotinamide adenine dinucleotide phosphate → 2 H+ + Iminoaspartate + Nicotinamide adenine dinucleotide phosphate - reduced | cytosol | 1.4.1.21 | k141_296_55 | -
NAPRT: NAPRTase (rev) | H+ + Nicotinate + 5-Phospho-alpha-D-ribose 1-diphosphate ⇌ Nicotinate D-ribonucleotide + Diphosphate | cytosol | 2.4.2.11 | k141_21_23 | -

Genes: k141_296_55, k141_21_23